# Biosynthesis of secondary metabolites - Winslowiella toletana (part 1 of 3)
KEGG pathway eto01110
Organism: Winslowiella toletana (Prokaryotes > Bacteria > Enterobacteria > Winslowiella)
Genes are placed on KEGG's reference pathway by orthology. The organism may not use every step.
Class: Pathway map

[Heme biosynthesis, plants and bacteria, glutamate => heme (module M00121, complete in this genome)]
Step 1: L-Glutamate <=> L-Glutamyl-tRNA(Glu). tRNA(Glu) + L-Glutamate + ATP <=> L-Glutamyl-tRNA(Glu) + Diphosphate + AMP (R05578, EC 6.1.1.17). Catalysed by glutamyl-tRNA synthetase: gltX (RIN69_16190).
Step 2: L-Glutamyl-tRNA(Glu) <=> (S)-4-Amino-5-oxopentanoate. L-Glutamyl-tRNA(Glu) + NADPH + H+ <=> (S)-4-Amino-5-oxopentanoate + tRNA(Glu) + NADP+ (R04109, EC 1.2.1.70). Catalysed by glutamyl-tRNA reductase: hemA (RIN69_10185).
Step 3: (S)-4-Amino-5-oxopentanoate <=> 5-Aminolevulinate. 5-Aminolevulinate <=> (S)-4-Amino-5-oxopentanoate (R02272, EC 5.4.3.8). Catalysed by glutamate-1-semialdehyde 2,1-aminomutase: hemL (RIN69_04485).
Step 4: 5-Aminolevulinate <=> Porphobilinogen. 2 5-Aminolevulinate <=> Porphobilinogen + 2 H2O (R00036, EC 4.2.1.24). Catalysed by porphobilinogen synthase: hemB (RIN69_21150).
Step 5: Porphobilinogen <=> Hydroxymethylbilane. 4 Porphobilinogen + H2O <=> Hydroxymethylbilane + 4 Ammonia (R00084, EC 2.5.1.61). Catalysed by hydroxymethylbilane synthase: hemC (RIN69_21315).
Step 6: Hydroxymethylbilane <=> Uroporphyrinogen III. Hydroxymethylbilane <=> Uroporphyrinogen III + H2O (R03165, EC 4.2.1.75). Catalysed by uroporphyrinogen-III synthase: hemD (RIN69_21320).
Step 7: Uroporphyrinogen III <=> Coproporphyrinogen III. Uroporphyrinogen III <=> Coproporphyrinogen III + 4 CO2 (R03197, EC 4.1.1.37). Catalysed by uroporphyrinogen decarboxylase: hemE (RIN69_20910).
Step 8: Coproporphyrinogen III <=> Protoporphyrinogen IX. Coproporphyrinogen III + Oxygen <=> Protoporphyrinogen IX + 2 CO2 + 2 H2O (R03220, EC 1.3.3.3). Catalysed by coproporphyrinogen III oxidase: hemF (RIN69_16345). Alternatively: Coproporphyrinogen III + 2 S-Adenosyl-L-methionine <=> Protoporphyrinogen IX + 2 CO2 + 2 L-Methionine + 2 5'-Deoxyadenosine (R06895, EC 1.3.98.3). Catalysed by oxygen-independent coproporphyrinogen III oxidase: hemN (RIN69_22050).
Step 9: Protoporphyrinogen IX <=> Protoporphyrin. Protoporphyrinogen IX + 3 Quinone <=> Protoporphyrin + 3 Hydroquinone (R09489, EC 1.3.5.3). Catalysed by menaquinone-dependent protoporphyrinogen oxidase: hemG (RIN69_21105).
Step 10: Protoporphyrin <=> Heme. Protoporphyrin + Fe2+ <=> Heme + 2 H+ (R00310, EC 4.98.1.1). Catalysed by protoporphyrin/coproporphyrin ferrochelatase: hemH (RIN69_05840).

[Valine/isoleucine biosynthesis, pyruvate => valine / 2-oxobutanoate => isoleucine (module M00019, complete in this genome)]
Step 1: Pyruvate <=> (S)-2-Acetolactate. (S)-2-Acetolactate + CO2 <=> 2 Pyruvate (R00226, EC 2.2.1.6). Catalysed by acetolactate synthase I/II/III large subunit: ilvI (RIN69_04075), RIN69_06285, RIN69_18370, RIN69_19315, ilvG (RIN69_21475), alsS (RIN69_22150); acetolactate synthase I/III small subunit: ilvN (RIN69_04080); acetolactate synthase II small subunit: ilvM (RIN69_21470).
Step 2: (S)-2-Acetolactate <=> 3-Hydroxy-3-methyl-2-oxobutanoic acid (R05071, EC 1.1.1.86). Catalysed by ketol-acid reductoisomerase: ilvC (RIN69_21445).
Step 3: 3-Hydroxy-3-methyl-2-oxobutanoic acid <=> (R)-2,3-Dihydroxy-3-methylbutanoate. (R)-2,3-Dihydroxy-3-methylbutanoate + NADP+ <=> 3-Hydroxy-3-methyl-2-oxobutanoic acid + NADPH + H+ (R04440, EC 1.1.1.86). Catalysed by ketol-acid reductoisomerase: ilvC.
  Alternative to steps 2-3: (S)-2-Acetolactate => (R)-2,3-Dihydroxy-3-methylbutanoate. (R)-2,3-Dihydroxy-3-methylbutanoate + NADP+ <=> (S)-2-Acetolactate + NADPH + H+ (R04439, EC 1.1.1.86). Catalysed by ketol-acid reductoisomerase: ilvC.
Step 4: (R)-2,3-Dihydroxy-3-methylbutanoate <=> 3-Methyl-2-oxobutanoic acid. (R)-2,3-Dihydroxy-3-methylbutanoate <=> 3-Methyl-2-oxobutanoic acid + H2O (R04441, EC 4.2.1.9). Catalysed by dihydroxy-acid dehydratase: ilvD (RIN69_21460).
Step 5: 3-Methyl-2-oxobutanoic acid <=> L-Valine. L-Valine + 2-Oxoglutarate <=> 3-Methyl-2-oxobutanoic acid + L-Glutamate (R01214, EC 2.6.1.42). Catalysed by branched-chain amino acid aminotransferase: ilvE (RIN69_21465).
Step 6: New starting compound: 2-Oxobutanoate <=> (S)-2-Aceto-2-hydroxybutanoate. Pyruvate + 2-Oxobutanoate <=> (S)-2-Aceto-2-hydroxybutanoate + CO2 (R08648, EC 2.2.1.6). Catalysed by acetolactate synthase I/II/III large subunit: ilvI, RIN69_06285, RIN69_18370, RIN69_19315, ilvG, alsS; acetolactate synthase I/III small subunit: ilvN; acetolactate synthase II small subunit: ilvM.
Step 7: (S)-2-Aceto-2-hydroxybutanoate <=> (R)-3-Hydroxy-3-methyl-2-oxopentanoate (R05069, EC 1.1.1.86). Catalysed by ketol-acid reductoisomerase: ilvC.
Step 8: (R)-3-Hydroxy-3-methyl-2-oxopentanoate <=> (R)-2,3-Dihydroxy-3-methylpentanoate. (R)-2,3-Dihydroxy-3-methylpentanoate + NADP+ <=> (R)-3-Hydroxy-3-methyl-2-oxopentanoate + NADPH + H+ (R05068, EC 1.1.1.86). Catalysed by ketol-acid reductoisomerase: ilvC.
Step 9: (R)-2,3-Dihydroxy-3-methylpentanoate <=> (S)-3-Methyl-2-oxopentanoic acid. (R)-2,3-Dihydroxy-3-methylpentanoate <=> (S)-3-Methyl-2-oxopentanoic acid + H2O (R05070, EC 4.2.1.9). Catalysed by dihydroxy-acid dehydratase: ilvD.
Step 10: (S)-3-Methyl-2-oxopentanoic acid <=> L-Isoleucine. L-Isoleucine + 2-Oxoglutarate <=> (S)-3-Methyl-2-oxopentanoic acid + L-Glutamate (R02199, EC 2.6.1.42). Catalysed by branched-chain amino acid aminotransferase: ilvE.

[Histidine biosynthesis, PRPP => histidine (module M00026, complete in this genome)]
Step 1: 5-Phospho-alpha-D-ribose 1-diphosphate <=> 1-(5-Phospho-D-ribosyl)-ATP. 1-(5-Phospho-D-ribosyl)-ATP + Diphosphate <=> ATP + 5-Phospho-alpha-D-ribose 1-diphosphate (R01071, EC 2.4.2.17). Catalysed by ATP phosphoribosyltransferase: hisG (RIN69_14720).
Step 2: 1-(5-Phospho-D-ribosyl)-ATP <=> Phosphoribosyl-AMP. 1-(5-Phospho-D-ribosyl)-ATP + H2O <=> Phosphoribosyl-AMP + Diphosphate (R04035, EC 3.6.1.31). Catalysed by phosphoribosyl-AMP cyclohydrolase / phosphoribosyl-ATP pyrophosphohydrolase: hisIE (RIN69_14755).
Step 3: Phosphoribosyl-AMP <=> 5-(5-Phospho-D-ribosylaminoformimino)-1-(5-phosphoribosyl)-imidazole-4-carboxamide. Phosphoribosyl-AMP + H2O <=> 5-(5-Phospho-D-ribosylaminoformimino)-1-(5-phosphoribosyl)-imidazole-4-carboxamide (R04037, EC 3.5.4.19). Catalysed by phosphoribosyl-AMP cyclohydrolase / phosphoribosyl-ATP pyrophosphohydrolase: hisIE.
Step 4: 5-(5-Phospho-D-ribosylaminoformimino)-1-(5-phosphoribosyl)-imidazole-4-carboxamide <=> N-(5'-Phospho-D-1'-ribulosylformimino)-5-amino-1-(5''-phospho-D-ribosyl)-4-imidazolecarboxamide (R04640, EC 5.3.1.16). Catalysed by phosphoribosylformimino-5-aminoimidazole carboxamide ribotide isomerase: hisA (RIN69_14745).
Step 5: N-(5'-Phospho-D-1'-ribulosylformimino)-5-amino-1-(5''-phospho-D-ribosyl)-4-imidazolecarboxamide <=> D-erythro-1-(Imidazol-4-yl)glycerol 3-phosphate. N-(5'-Phospho-D-1'-ribulosylformimino)-5-amino-1-(5''-phospho-D-ribosyl)-4-imidazolecarboxamide + L-Glutamine <=> D-erythro-1-(Imidazol-4-yl)glycerol 3-phosphate + 1-(5'-Phosphoribosyl)-5-amino-4-imidazolecarboxamide + L-Glutamate (R04558, EC 4.3.2.10). Catalysed by imidazole glycerol-phosphate synthase subunit HisF: hisF (RIN69_14750); imidazole glycerol-phosphate synthase subunit HisH: hisH (RIN69_14740).
Step 6: D-erythro-1-(Imidazol-4-yl)glycerol 3-phosphate <=> 3-(Imidazol-4-yl)-2-oxopropyl phosphate. D-erythro-1-(Imidazol-4-yl)glycerol 3-phosphate <=> 3-(Imidazol-4-yl)-2-oxopropyl phosphate + H2O (R03457, EC 4.2.1.19). Catalysed by imidazoleglycerol-phosphate dehydratase / histidinol-phosphatase: hisB (RIN69_14735).
Step 7: 3-(Imidazol-4-yl)-2-oxopropyl phosphate <=> L-Histidinol phosphate. L-Histidinol phosphate + 2-Oxoglutarate <=> 3-(Imidazol-4-yl)-2-oxopropyl phosphate + L-Glutamate (R03243, EC 2.6.1.9). Catalysed by histidinol-phosphate aminotransferase: hisC (RIN69_14730).
Step 8: L-Histidinol phosphate <=> L-Histidinol. L-Histidinol phosphate + H2O <=> L-Histidinol + Orthophosphate (R03013, EC 3.1.3.15). Catalysed by imidazoleglycerol-phosphate dehydratase / histidinol-phosphatase: hisB; histidinol-phosphatase: hisN (RIN69_09910); histidinol-phosphatase: RIN69_08015.
Step 9: L-Histidinol <=> L-Histidinal. L-Histidinol + NAD+ <=> L-Histidinal + NADH + H+ (R03012, EC 1.1.1.23). Catalysed by histidinol dehydrogenase: hisD (RIN69_14725).
Step 10: L-Histidinal <=> L-Histidine. L-Histidinal + H2O + NAD+ <=> L-Histidine + NADH + H+ (R01163, EC 1.1.1.23). Catalysed by histidinol dehydrogenase: hisD.

[Riboflavin biosynthesis, plants and bacteria, GTP => riboflavin/FMN/FAD (module M00125, complete in this genome)]
Step 1: GTP <=> 2,5-Diamino-6-(5-phospho-D-ribosylamino)pyrimidin-4(3H)-one. GTP + 4 H2O <=> Formate + 2,5-Diamino-6-(5-phospho-D-ribosylamino)pyrimidin-4(3H)-one + 2 Orthophosphate (R00425, EC 3.5.4.25). Catalysed by GTP cyclohydrolase II: ribA (RIN69_12450).
Step 2: 2,5-Diamino-6-(5-phospho-D-ribosylamino)pyrimidin-4(3H)-one <=> 5-Amino-6-(5'-phosphoribosylamino)uracil. 2,5-Diamino-6-(5-phospho-D-ribosylamino)pyrimidin-4(3H)-one + H2O <=> 5-Amino-6-(5'-phosphoribosylamino)uracil + Ammonia (R03459, EC 3.5.4.26). Catalysed by diaminohydroxyphosphoribosylaminopyrimidine deaminase / 5-amino-6-(5-phosphoribosylamino)uracil reductase: ribD (RIN69_05500).
Step 3: 5-Amino-6-(5'-phosphoribosylamino)uracil <=> 5-Amino-6-(5'-phospho-D-ribitylamino)uracil. 5-Amino-6-(5'-phospho-D-ribitylamino)uracil + NADP+ <=> 5-Amino-6-(5'-phosphoribosylamino)uracil + NADPH + H+ (R03458, EC 1.1.1.193). Catalysed by diaminohydroxyphosphoribosylaminopyrimidine deaminase / 5-amino-6-(5-phosphoribosylamino)uracil reductase: ribD.
Step 4: 5-Amino-6-(5'-phospho-D-ribitylamino)uracil <=> 5-Amino-6-(1-D-ribitylamino)uracil. 5-Amino-6-(5'-phospho-D-ribitylamino)uracil + H2O <=> 5-Amino-6-(1-D-ribitylamino)uracil + Orthophosphate (R07280, EC 3.1.3.104). Catalysed by FMN hydrolase / 5-amino-6-(5-phospho-D-ribitylamino)uracil phosphatase: yigB (RIN69_21285).
Step 5: New starting compound: D-Ribulose 5-phosphate <=> L-3,4-Dihydroxybutan-2-one 4-phosphate. D-Ribulose 5-phosphate <=> L-3,4-Dihydroxybutan-2-one 4-phosphate + Formate (R07281, EC 4.1.99.12). Catalysed by 3,4-dihydroxy 2-butanone 4-phosphate synthase: ribB (RIN69_19030).
Step 6: 5-Amino-6-(1-D-ribitylamino)uracil + L-3,4-Dihydroxybutan-2-one 4-phosphate <=> 6,7-Dimethyl-8-(D-ribityl)lumazine. 5-Amino-6-(1-D-ribitylamino)uracil + L-3,4-Dihydroxybutan-2-one 4-phosphate <=> 6,7-Dimethyl-8-(D-ribityl)lumazine + 2 H2O + Orthophosphate (R04457, EC 2.5.1.78). Catalysed by 6,7-dimethyl-8-ribityllumazine synthase: ribE (RIN69_05505).
Step 7: 6,7-Dimethyl-8-(D-ribityl)lumazine <=> Riboflavin. 2 6,7-Dimethyl-8-(D-ribityl)lumazine <=> Riboflavin + 5-Amino-6-(1-D-ribitylamino)uracil (R00066, EC 2.5.1.9). Catalysed by riboflavin synthase: RIN69_10710.
Step 8: Riboflavin <=> FMN. ATP + Riboflavin <=> ADP + FMN (R00549, EC 2.7.1.26). Catalysed by riboflavin kinase / FMN adenylyltransferase: ribF (RIN69_03605).
Step 9: FMN <=> FAD. ATP + FMN <=> Diphosphate + FAD (R00161, EC 2.7.7.2). Catalysed by riboflavin kinase / FMN adenylyltransferase: ribF.

[Ubiquinone biosynthesis, prokaryotes, chorismate (+ polyprenyl-PP) => ubiquinol (module M00117, complete in this genome)]
Step 1: Chorismate <=> 4-Hydroxybenzoate. 4-Hydroxybenzoate + Pyruvate <=> Chorismate (R01302, EC 4.1.3.40). Catalysed by chorismate lyase: ubiC (RIN69_20740).
Step 2: 4-Hydroxybenzoate + all-trans-Polyprenyl diphosphate <=> 4-Hydroxy-3-polyprenylbenzoate. all-trans-Polyprenyl diphosphate + 4-Hydroxybenzoate <=> 4-Hydroxy-3-polyprenylbenzoate + Diphosphate (R05000, EC 2.5.1.39). Catalysed by 4-hydroxybenzoate polyprenyltransferase: ubiA (RIN69_20735).
Step 3: 4-Hydroxy-3-polyprenylbenzoate <=> 2-Polyprenylphenol. 2-Polyprenylphenol + CO2 <=> 4-Hydroxy-3-polyprenylbenzoate (R04985, EC 4.1.1.98). Catalysed by 4-hydroxy-3-polyprenylbenzoate decarboxylase: ubiD (RIN69_21140); flavin prenyltransferase: RIN69_15660.
Step 4: 2-Polyprenylphenol <=> 2-Polyprenyl-6-hydroxyphenol. 2-Polyprenylphenol + NADPH + H+ + Oxygen <=> 2-Polyprenyl-6-hydroxyphenol + NADP+ + H2O (R08768, EC 1.14.13.240). Catalysed by 2-polyprenylphenol 6-hydroxylase: ubiI (RIN69_18280).
Step 5: 2-Polyprenyl-6-hydroxyphenol <=> 2-Polyprenyl-6-methoxyphenol. 2-Polyprenyl-6-hydroxyphenol + S-Adenosyl-L-methionine <=> 2-Polyprenyl-6-methoxyphenol + S-Adenosyl-L-homocysteine (R08769, EC 2.1.1.222). Catalysed by 2-polyprenyl-6-hydroxyphenyl methylase / 3-demethylubiquinone-9 3-methyltransferase: ubiG (RIN69_15460).
Step 6: 2-Polyprenyl-6-methoxyphenol <=> 2-Methoxy-6-all-trans-polyprenyl-1,4-benzoquinol. 2-Polyprenyl-6-methoxyphenol + Oxygen <=> 2-Methoxy-6-all-trans-polyprenyl-1,4-benzoquinol + H2O (R12658, EC 1.14.13.-). Catalysed by 2-octaprenyl-6-methoxyphenol hydroxylase: ubiH (RIN69_18285).
Step 7: 2-Methoxy-6-all-trans-polyprenyl-1,4-benzoquinol <=> 5-Methoxy-2-methyl-3-(all-trans-polyprenyl)benzene-1,4-diol. S-Adenosyl-L-methionine + 2-Methoxy-6-all-trans-polyprenyl-1,4-benzoquinol <=> S-Adenosyl-L-homocysteine + 5-Methoxy-2-methyl-3-(all-trans-polyprenyl)benzene-1,4-diol (R09737, EC 2.1.1.201). Catalysed by demethylmenaquinone methyltransferase / 2-methoxy-6-polyprenyl-1,4-benzoquinol methylase: ubiE (RIN69_21185).
Step 8: 5-Methoxy-2-methyl-3-(all-trans-polyprenyl)benzene-1,4-diol <=> 3-Demethylubiquinol. 5-Methoxy-2-methyl-3-(all-trans-polyprenyl)benzene-1,4-diol + Reduced acceptor + Oxygen <=> 3-Demethylubiquinol + Acceptor + H2O (R12067, EC 1.14.99.60). Catalysed by 3-demethoxyubiquinol 3-hydroxylase: ubiF (RIN69_06840).
Step 9: 3-Demethylubiquinol <=> Ubiquinol. S-Adenosyl-L-methionine + 3-Demethylubiquinol <=> S-Adenosyl-L-homocysteine + Ubiquinol (R12657, EC 2.1.1.64). Catalysed by 2-polyprenyl-6-hydroxyphenyl methylase / 3-demethylubiquinone-9 3-methyltransferase: ubiG.

[C5 isoprenoid biosynthesis, non-mevalonate pathway (module M00096, complete in this genome)]
Step 1: D-Glyceraldehyde 3-phosphate + Pyruvate <=> 1-Deoxy-D-xylulose 5-phosphate. Pyruvate + D-Glyceraldehyde 3-phosphate <=> 1-Deoxy-D-xylulose 5-phosphate + CO2 (R05636, EC 2.2.1.7). Catalysed by 1-deoxy-D-xylulose-5-phosphate synthase: dxs (RIN69_05530).
Step 2: 1-Deoxy-D-xylulose 5-phosphate <=> 2-C-Methyl-D-erythritol 4-phosphate. 2-C-Methyl-D-erythritol 4-phosphate + NADP+ <=> 1-Deoxy-D-xylulose 5-phosphate + NADPH + H+ (R05688, EC 1.1.1.267). Catalysed by 1-deoxy-D-xylulose-5-phosphate reductoisomerase: ispC (RIN69_04565).
Step 3: 2-C-Methyl-D-erythritol 4-phosphate <=> 4-(Cytidine 5'-diphospho)-2-C-methyl-D-erythritol. 2-C-Methyl-D-erythritol 4-phosphate + CTP <=> 4-(Cytidine 5'-diphospho)-2-C-methyl-D-erythritol + Diphosphate (R05633, EC 2.7.7.60). Catalysed by 2-C-methyl-D-erythritol 4-phosphate cytidylyltransferase: ispD (RIN69_17720).
Step 4: 4-(Cytidine 5'-diphospho)-2-C-methyl-D-erythritol <=> 2-Phospho-4-(cytidine 5'-diphospho)-2-C-methyl-D-erythritol. 4-(Cytidine 5'-diphospho)-2-C-methyl-D-erythritol + ATP <=> 2-Phospho-4-(cytidine 5'-diphospho)-2-C-methyl-D-erythritol + ADP (R05634, EC 2.7.1.148). Catalysed by 4-diphosphocytidyl-2-C-methyl-D-erythritol kinase: ispE (RIN69_10175).
Step 5: 2-Phospho-4-(cytidine 5'-diphospho)-2-C-methyl-D-erythritol <=> 2-C-Methyl-D-erythritol 2,4-cyclodiphosphate. 2-Phospho-4-(cytidine 5'-diphospho)-2-C-methyl-D-erythritol <=> 2-C-Methyl-D-erythritol 2,4-cyclodiphosphate + CMP (R05637, EC 4.6.1.12). Catalysed by 2-C-methyl-D-erythritol 2,4-cyclodiphosphate synthase: ispF (RIN69_17715).
Step 6: 2-C-Methyl-D-erythritol 2,4-cyclodiphosphate <=> 1-Hydroxy-2-methyl-2-butenyl 4-diphosphate. 2-C-Methyl-D-erythritol 2,4-cyclodiphosphate + 2 Reduced ferredoxin <=> 1-Hydroxy-2-methyl-2-butenyl 4-diphosphate + H2O + 2 Oxidized ferredoxin (R08689, EC 1.17.7.1). Catalysed by (E)-4-hydroxy-3-methylbut-2-enyl-diphosphate synthase: ispG (RIN69_16705). Alternatively: 1-Hydroxy-2-methyl-2-butenyl 4-diphosphate + H2O + Oxidized flavodoxin <=> 2-C-Methyl-D-erythritol 2,4-cyclodiphosphate + Reduced flavodoxin (R10859, EC 1.17.7.3). Catalysed by (E)-4-hydroxy-3-methylbut-2-enyl-diphosphate synthase: ispG.
Step 7: 1-Hydroxy-2-methyl-2-butenyl 4-diphosphate <=> Isopentenyl diphosphate. 1-Hydroxy-2-methyl-2-butenyl 4-diphosphate + 2 Reduced ferredoxin + 2 H+ <=> Isopentenyl diphosphate + 2 Oxidized ferredoxin + H2O (R05884, EC 1.17.7.4). Catalysed by 4-hydroxy-3-methylbut-2-en-1-yl diphosphate reductase: ispH (RIN69_03625).
Step 8: Isopentenyl diphosphate <=> Dimethylallyl diphosphate (R01123, EC 5.3.3.2). Catalysed by isopentenyl-diphosphate Delta-isomerase: idi (RIN69_07730).

[Siroheme biosynthesis, glutamyl-tRNA => siroheme (module M00846, complete in this genome)]
Step 1: L-Glutamyl-tRNA(Glu) <=> (S)-4-Amino-5-oxopentanoate. Reaction R04109 (hemA), as in step 2 of module M00121.
Step 2: (S)-4-Amino-5-oxopentanoate <=> 5-Aminolevulinate. Reaction R02272 (hemL), as in step 3 of module M00121.
Step 3: 5-Aminolevulinate <=> Porphobilinogen. Reaction R00036 (hemB), as in step 4 of module M00121.
Step 4: Porphobilinogen <=> Hydroxymethylbilane. Reaction R00084 (hemC), as in step 5 of module M00121.
Step 5: Hydroxymethylbilane <=> Uroporphyrinogen III. Reaction R03165 (hemD), as in step 6 of module M00121.
Step 6: Uroporphyrinogen III <=> Precorrin 2. 2 S-Adenosyl-L-methionine + Uroporphyrinogen III <=> 2 S-Adenosyl-L-homocysteine + Precorrin 2 (R03194, EC 2.1.1.107). Catalysed by uroporphyrin-III C-methyltransferase / precorrin-2 dehydrogenase / sirohydrochlorin ferrochelatase: cysG (RIN69_01680), cysG (RIN69_17765); uroporphyrin-III C-methyltransferase: cobA (RIN69_10315); uroporphyrin-III C-methyltransferase: hemX (RIN69_21325).
Step 7: Precorrin 2 <=> Sirohydrochlorin. Precorrin 2 + NAD+ <=> Sirohydrochlorin + NADH + H+ (R03947, EC 1.3.1.76). Catalysed by uroporphyrin-III C-methyltransferase / precorrin-2 dehydrogenase / sirohydrochlorin ferrochelatase: cysG.
Step 8: Sirohydrochlorin <=> Siroheme. Siroheme + 2 H+ <=> Fe2+ + Sirohydrochlorin (R02864, EC 4.99.1.4). Catalysed by uroporphyrin-III C-methyltransferase / precorrin-2 dehydrogenase / sirohydrochlorin ferrochelatase: cysG.

[Ubiquinone biosynthesis, O2-independent, prokaryotes, chorismate (+ polyprenyl-PP) => ubiquinol (module M00989, complete in this genome)]
Step 1: Chorismate <=> 4-Hydroxybenzoate. Reaction R01302 (ubiC), as in step 1 of module M00117.
Step 2: 4-Hydroxybenzoate + all-trans-Polyprenyl diphosphate <=> 4-Hydroxy-3-polyprenylbenzoate. Reaction R05000 (ubiA), as in step 2 of module M00117.
Step 3: 4-Hydroxy-3-polyprenylbenzoate <=> 2-Polyprenylphenol. Reaction R04985 (ubiD, RIN69_15660), as in step 3 of module M00117.
Step 4: 2-Polyprenylphenol <=> 2-Polyprenyl-6-hydroxyphenol. 2-Polyprenylphenol + Prephenate + Acceptor <=> 2-Polyprenyl-6-hydroxyphenol + Phenylpyruvate + CO2 + Reduced acceptor (R13439, EC 1.97.1.15). Catalysed by 2-(all-trans-polyprenyl)phenol 6-hydroxylase (prephenate) UbiU: RIN69_02655; 2-(all-trans-polyprenyl)phenol 6-hydroxylase (prephenate) UbiV: RIN69_02650.
Step 5: 2-Polyprenyl-6-hydroxyphenol <=> 2-Polyprenyl-6-methoxyphenol. Reaction R08769 (ubiG), as in step 5 of module M00117.
Step 6: 2-Polyprenyl-6-methoxyphenol <=> 2-Methoxy-6-all-trans-polyprenyl-1,4-benzoquinol. 2-Polyprenyl-6-methoxyphenol + Prephenate + Acceptor <=> 2-Methoxy-6-all-trans-polyprenyl-1,4-benzoquinol + Phenylpyruvate + CO2 + Reduced acceptor (R13440, EC 1.97.1.15). Catalysed by 2-(all-trans-polyprenyl)phenol 6-hydroxylase (prephenate) UbiU: RIN69_02655; 2-(all-trans-polyprenyl)phenol 6-hydroxylase (prephenate) UbiV: RIN69_02650.
Step 7: 2-Methoxy-6-all-trans-polyprenyl-1,4-benzoquinol <=> 5-Methoxy-2-methyl-3-(all-trans-polyprenyl)benzene-1,4-diol. Reaction R09737 (ubiE), as in step 7 of module M00117.
Step 8: 5-Methoxy-2-methyl-3-(all-trans-polyprenyl)benzene-1,4-diol <=> 3-Demethylubiquinol. 5-Methoxy-2-methyl-3-(all-trans-polyprenyl)benzene-1,4-diol + Prephenate + Acceptor <=> 3-Demethylubiquinol + Phenylpyruvate + CO2 + Reduced acceptor (R13441, EC 1.97.1.15). Catalysed by 2-(all-trans-polyprenyl)phenol 6-hydroxylase (prephenate) UbiU: RIN69_02655; 2-(all-trans-polyprenyl)phenol 6-hydroxylase (prephenate) UbiV: RIN69_02650.
Step 9: 3-Demethylubiquinol <=> Ubiquinol. Reaction R12657 (ubiG), as in step 9 of module M00117.

[Shikimate pathway, phosphoenolpyruvate + erythrose-4P => chorismate (module M00022, complete in this genome)]
Step 1: Phosphoenolpyruvate + D-Erythrose 4-phosphate <=> 2-Dehydro-3-deoxy-D-arabino-heptonate 7-phosphate. Phosphoenolpyruvate + D-Erythrose 4-phosphate + H2O <=> 2-Dehydro-3-deoxy-D-arabino-heptonate 7-phosphate + Orthophosphate (R01826, EC 2.5.1.54). Catalysed by 3-deoxy-7-phosphoheptulonate synthase: aroG (RIN69_07405), RIN69_10585, RIN69_17495.
Step 2: 2-Dehydro-3-deoxy-D-arabino-heptonate 7-phosphate <=> 3-Dehydroquinate. 2-Dehydro-3-deoxy-D-arabino-heptonate 7-phosphate <=> 3-Dehydroquinate + Orthophosphate (R03083, EC 4.2.3.4). Catalysed by 3-dehydroquinate synthase: aroB (RIN69_01650).
Step 3: 3-Dehydroquinate <=> 3-Dehydroshikimate. 3-Dehydroquinate <=> 3-Dehydroshikimate + H2O (R03084, EC 4.2.1.10). Catalysed by 3-dehydroquinate dehydratase II: aroQ (RIN69_02245), aroQ (RIN69_19400).
Step 4: 3-Dehydroshikimate <=> Shikimate. Shikimate + NADP+ <=> 3-Dehydroshikimate + NADPH + H+ (R02413, EC 1.1.1.25). Catalysed by shikimate dehydrogenase: aroE (RIN69_02125).
Step 5: Shikimate <=> Shikimate 3-phosphate. ATP + Shikimate <=> ADP + Shikimate 3-phosphate (R02412, EC 2.7.1.71). Catalysed by shikimate kinase: aroK (RIN69_01645), aroL (RIN69_05380).
Step 6: Shikimate 3-phosphate <=> 5-O-(1-Carboxyvinyl)-3-phosphoshikimate. Phosphoenolpyruvate + Shikimate 3-phosphate <=> Orthophosphate + 5-O-(1-Carboxyvinyl)-3-phosphoshikimate (R03460, EC 2.5.1.19). Catalysed by 3-phosphoshikimate 1-carboxyvinyltransferase: aroA (RIN69_08260).
Step 7: 5-O-(1-Carboxyvinyl)-3-phosphoshikimate <=> Chorismate. 5-O-(1-Carboxyvinyl)-3-phosphoshikimate <=> Chorismate + Orthophosphate (R01714, EC 4.2.3.5). Catalysed by chorismate synthase: aroC (RIN69_15805).

[Glyoxylate cycle (module M00012, complete in this genome)]
Step 1: Acetyl-CoA + Oxaloacetate <=> Citrate. Citrate + CoA <=> Acetyl-CoA + H2O + Oxaloacetate (R00351, EC 2.3.3.1). Catalysed by citrate synthase: RIN69_07095.
Step 2: Citrate <=> cis-Aconitate. Citrate <=> cis-Aconitate + H2O (R01325, EC 4.2.1.3). Catalysed by aconitate hydratase: acnA (RIN69_12460); aconitate hydratase 2 / 2-methylisocitrate dehydratase: acnB (RIN69_04295).
Step 3: cis-Aconitate <=> Isocitrate. Isocitrate <=> cis-Aconitate + H2O (R01900, EC 4.2.1.3). Catalysed by aconitate hydratase: acnA; aconitate hydratase 2 / 2-methylisocitrate dehydratase: acnB.
Step 4: Isocitrate <=> Glyoxylate. Isocitrate <=> Succinate + Glyoxylate (R00479, EC 4.1.3.1). Catalysed by isocitrate/methylisocitrate lyase: aceA (RIN69_20845).
Step 5: Acetyl-CoA + Glyoxylate <=> (S)-Malate. (S)-Malate + CoA <=> Acetyl-CoA + H2O + Glyoxylate (R00472, EC 2.3.3.9). Catalysed by malate synthase: aceB (RIN69_20850).
Step 6: (S)-Malate <=> Oxaloacetate. (S)-Malate + NAD+ <=> Oxaloacetate + NADH + H+ (R00342, EC 1.1.1.37). Catalysed by malate dehydrogenase: mdh (RIN69_02350).

[Threonine biosynthesis, aspartate => homoserine => threonine (module M00018, complete in this genome)]
Step 1: L-Aspartate <=> 4-Phospho-L-aspartate. ATP + L-Aspartate <=> ADP + 4-Phospho-L-aspartate (R00480, EC 2.7.2.4). Catalysed by aspartate kinase: lysC (RIN69_20805); bifunctional aspartokinase / homoserine dehydrogenase 1: thrA (RIN69_03540); bifunctional aspartokinase / homoserine dehydrogenase 2: RIN69_21610.
Step 2: 4-Phospho-L-aspartate <=> L-Aspartate 4-semialdehyde. L-Aspartate 4-semialdehyde + Orthophosphate + NADP+ <=> 4-Phospho-L-aspartate + NADPH + H+ (R02291, EC 1.2.1.11). Catalysed by aspartate-semialdehyde dehydrogenase: asd (RIN69_01440).
Step 3: L-Aspartate 4-semialdehyde <=> L-Homoserine. L-Homoserine + NAD+ <=> L-Aspartate 4-semialdehyde + NADH + H+ (R01773, EC 1.1.1.3). Catalysed by bifunctional aspartokinase / homoserine dehydrogenase 1: thrA; bifunctional aspartokinase / homoserine dehydrogenase 2: RIN69_21610. Alternatively: L-Homoserine + NADP+ <=> L-Aspartate 4-semialdehyde + NADPH + H+ (R01775, EC 1.1.1.3). Catalysed by bifunctional aspartokinase / homoserine dehydrogenase 1: thrA; bifunctional aspartokinase / homoserine dehydrogenase 2: RIN69_21610.
Step 4: L-Homoserine <=> O-Phospho-L-homoserine. ATP + L-Homoserine <=> ADP + O-Phospho-L-homoserine (R01771, EC 2.7.1.39). Catalysed by homoserine kinase: thrB (RIN69_03545).
Step 5: O-Phospho-L-homoserine <=> L-Threonine. O-Phospho-L-homoserine + H2O <=> L-Threonine + Orthophosphate (R01466, EC 4.2.3.1). Catalysed by threonine synthase: thrC (RIN69_03550).

[Pantothenate biosynthesis, valine/L-aspartate => pantothenate (module M00119, complete in this genome)]
Step 1: L-Valine <=> 3-Methyl-2-oxobutanoic acid. Reaction R01214 (ilvE), as in step 5 of module M00019.
Step 2: 3-Methyl-2-oxobutanoic acid <=> 2-Dehydropantoate. 5,10-Methylenetetrahydrofolate + 3-Methyl-2-oxobutanoic acid + H2O <=> Tetrahydrofolate + 2-Dehydropantoate (R01226, EC 2.1.2.11). Catalysed by 3-methyl-2-oxobutanoate hydroxymethyltransferase: panB (RIN69_04425).
Step 3: 2-Dehydropantoate <=> (R)-Pantoate. (R)-Pantoate + NADP+ <=> 2-Dehydropantoate + NADPH + H+ (R02472, EC 1.1.1.169). Catalysed by 2-dehydropantoate 2-reductase: panE (RIN69_05555).
Step 4: New starting compound: L-Aspartate <=> beta-Alanine. L-Aspartate <=> beta-Alanine + CO2 (R00489, EC 4.1.1.11, 4.1.1.15). Catalysed by aspartate 1-decarboxylase: panD (RIN69_04415); glutamate decarboxylase: RIN69_17210.
Step 5: (R)-Pantoate + beta-Alanine <=> Pantothenate. ATP + (R)-Pantoate + beta-Alanine <=> AMP + Diphosphate + Pantothenate (R02473, EC 6.3.2.1). Catalysed by pantoate--beta-alanine ligase: panC (RIN69_04420).

[Leucine biosynthesis, 2-oxoisovalerate => 2-oxoisocaproate (module M00432, complete in this genome)]
Step 1: 3-Methyl-2-oxobutanoic acid + Acetyl-CoA <=> alpha-Isopropylmalate. alpha-Isopropylmalate + CoA <=> Acetyl-CoA + 3-Methyl-2-oxobutanoic acid + H2O (R01213, EC 2.3.3.13). Catalysed by 2-isopropylmalate synthase: leuA (RIN69_04065), leuA (RIN69_20435).
Step 2: alpha-Isopropylmalate <=> (2R,3S)-3-Isopropylmalate. alpha-Isopropylmalate <=> 2-Isopropylmaleate + H2O (R03968, EC 4.2.1.33). Catalysed by 3-isopropylmalate/(R)-2-methylmalate dehydratase large subunit: leuC (RIN69_04055); 3-isopropylmalate/(R)-2-methylmalate dehydratase small subunit: leuD (RIN69_04050). Then: (2R,3S)-3-Isopropylmalate <=> 2-Isopropylmaleate + H2O (R04001, EC 4.2.1.33). Catalysed by 3-isopropylmalate/(R)-2-methylmalate dehydratase large subunit: leuC; 3-isopropylmalate/(R)-2-methylmalate dehydratase small subunit: leuD.
Step 3: (2R,3S)-3-Isopropylmalate => 4-Methyl-2-oxopentanoate. (2R,3S)-3-Isopropylmalate + NAD+ <=> (2S)-2-Isopropyl-3-oxosuccinate + NADH + H+ (R04426, EC 1.1.1.85). Catalysed by 3-isopropylmalate dehydrogenase: leuB (RIN69_04060). Then: 4-Methyl-2-oxopentanoate + CO2 <=> (2S)-2-Isopropyl-3-oxosuccinate (R01652). Non-enzymatic.

[Aerobactin biosynthesis, lysine => aerobactin (module M00918, complete in this genome)]
Step 1: L-Lysine <=> N6-Hydroxy-L-lysine. L-Lysine + Oxygen + NADPH + H+ <=> N6-Hydroxy-L-lysine + NADP+ + H2O (R00448, EC 1.14.13.59). Catalysed by lysine N6-hydroxylase: RIN69_18765.
Step 2: N6-Hydroxy-L-lysine <=> N6-Acetyl-N6-hydroxy-L-lysine. Acetyl-CoA + N6-Hydroxy-L-lysine <=> CoA + N6-Acetyl-N6-hydroxy-L-lysine (R03168, EC 2.3.1.102). Catalysed by acetyl CoA:N6-hydroxylysine acetyl transferase: RIN69_18775.
Step 3: N6-Acetyl-N6-hydroxy-L-lysine + Citrate <=> N2-Citryl-N6-acetyl-N6-hydroxy-L-lysine. Citrate + N6-Acetyl-N6-hydroxy-L-lysine + ATP <=> N2-Citryl-N6-acetyl-N6-hydroxy-L-lysine + AMP + Diphosphate (R10090, EC 6.3.2.38). Catalysed by N2-citryl-N6-acetyl-N6-hydroxylysine synthase: RIN69_18780.
Step 4: N2-Citryl-N6-acetyl-N6-hydroxy-L-lysine <=> Aerobactin. N2-Citryl-N6-acetyl-N6-hydroxy-L-lysine + N6-Acetyl-N6-hydroxy-L-lysine + ATP <=> Aerobactin + AMP + Diphosphate (R10091, EC 6.3.2.39). Catalysed by aerobactin synthase: RIN69_18770.
